Pathway: Biosynthesis of secondary metabolites - Azonexus hydrophilus (part 1 of 2)
KEGG pathway ahv01110
Organism: Azonexus hydrophilus (Prokaryotes > Bacteria > Betaproteobacteria > Azonexus)
Derived from the reference map by orthology, which does not show that the pathway is active here.
Class: Pathway map

[Valine/isoleucine biosynthesis, pyruvate => valine / 2-oxobutanoate => isoleucine (module M00019, complete in this genome)]
(1) Pyruvate <=> (S)-2-Acetolactate. (S)-2-Acetolactate + CO2 <=> 2 Pyruvate (R00226, EC 2.2.1.6). Catalysed by acetolactate synthase I/II/III large subunit: ilvB (AADV58_12005), ilvB (AADV58_13880); acetolactate synthase I/III small subunit: ilvN (AADV58_12010), ilvN (AADV58_13875).
(2) (S)-2-Acetolactate <=> 3-Hydroxy-3-methyl-2-oxobutanoic acid (R05071, EC 1.1.1.86). Catalysed by ketol-acid reductoisomerase: ilvC (AADV58_13870).
(3) 3-Hydroxy-3-methyl-2-oxobutanoic acid <=> (R)-2,3-Dihydroxy-3-methylbutanoate. (R)-2,3-Dihydroxy-3-methylbutanoate + NADP+ <=> 3-Hydroxy-3-methyl-2-oxobutanoic acid + NADPH + H+ (R04440, EC 1.1.1.86). Catalysed by ketol-acid reductoisomerase: ilvC.
  Alternative to steps 2-3: (S)-2-Acetolactate => (R)-2,3-Dihydroxy-3-methylbutanoate. (R)-2,3-Dihydroxy-3-methylbutanoate + NADP+ <=> (S)-2-Acetolactate + NADPH + H+ (R04439, EC 1.1.1.86). Catalysed by ketol-acid reductoisomerase: ilvC.
(4) (R)-2,3-Dihydroxy-3-methylbutanoate <=> 3-Methyl-2-oxobutanoic acid. (R)-2,3-Dihydroxy-3-methylbutanoate <=> 3-Methyl-2-oxobutanoic acid + H2O (R04441, EC 4.2.1.9). Catalysed by dihydroxy-acid dehydratase: ilvD (AADV58_00030).
(5) 3-Methyl-2-oxobutanoic acid <=> L-Valine. L-Valine + 2-Oxoglutarate <=> 3-Methyl-2-oxobutanoic acid + L-Glutamate (R01214, EC 2.6.1.42). Catalysed by branched-chain amino acid aminotransferase: AADV58_06095.
(6) New starting compound: 2-Oxobutanoate <=> (S)-2-Aceto-2-hydroxybutanoate. Pyruvate + 2-Oxobutanoate <=> (S)-2-Aceto-2-hydroxybutanoate + CO2 (R08648, EC 2.2.1.6). Catalysed by acetolactate synthase I/II/III large subunit: ilvB; acetolactate synthase I/III small subunit: ilvN.
(7) (S)-2-Aceto-2-hydroxybutanoate <=> (R)-3-Hydroxy-3-methyl-2-oxopentanoate (R05069, EC 1.1.1.86). Catalysed by ketol-acid reductoisomerase: ilvC.
(8) (R)-3-Hydroxy-3-methyl-2-oxopentanoate <=> (R)-2,3-Dihydroxy-3-methylpentanoate. (R)-2,3-Dihydroxy-3-methylpentanoate + NADP+ <=> (R)-3-Hydroxy-3-methyl-2-oxopentanoate + NADPH + H+ (R05068, EC 1.1.1.86). Catalysed by ketol-acid reductoisomerase: ilvC.
(9) (R)-2,3-Dihydroxy-3-methylpentanoate <=> (S)-3-Methyl-2-oxopentanoic acid. (R)-2,3-Dihydroxy-3-methylpentanoate <=> (S)-3-Methyl-2-oxopentanoic acid + H2O (R05070, EC 4.2.1.9). Catalysed by dihydroxy-acid dehydratase: ilvD.
(10) (S)-3-Methyl-2-oxopentanoic acid <=> L-Isoleucine. L-Isoleucine + 2-Oxoglutarate <=> (S)-3-Methyl-2-oxopentanoic acid + L-Glutamate (R02199, EC 2.6.1.42). Catalysed by branched-chain amino acid aminotransferase: AADV58_06095.

[Histidine biosynthesis, PRPP => histidine (module M00026, complete in this genome)]
(1) 5-Phospho-alpha-D-ribose 1-diphosphate <=> 1-(5-Phospho-D-ribosyl)-ATP. 1-(5-Phospho-D-ribosyl)-ATP + Diphosphate <=> ATP + 5-Phospho-alpha-D-ribose 1-diphosphate (R01071, EC 2.4.2.17). Catalysed by ATP phosphoribosyltransferase: hisG (AADV58_15185); ATP phosphoribosyltransferase regulatory subunit: AADV58_07675.
(2) 1-(5-Phospho-D-ribosyl)-ATP <=> Phosphoribosyl-AMP. 1-(5-Phospho-D-ribosyl)-ATP + H2O <=> Phosphoribosyl-AMP + Diphosphate (R04035, EC 3.6.1.31). Catalysed by phosphoribosyl-ATP pyrophosphohydrolase: AADV58_15135.
(3) Phosphoribosyl-AMP <=> 5-(5-Phospho-D-ribosylaminoformimino)-1-(5-phosphoribosyl)-imidazole-4-carboxamide. Phosphoribosyl-AMP + H2O <=> 5-(5-Phospho-D-ribosylaminoformimino)-1-(5-phosphoribosyl)-imidazole-4-carboxamide (R04037, EC 3.5.4.19). Catalysed by phosphoribosyl-AMP cyclohydrolase: hisI (AADV58_15140).
(4) 5-(5-Phospho-D-ribosylaminoformimino)-1-(5-phosphoribosyl)-imidazole-4-carboxamide <=> N-(5'-Phospho-D-1'-ribulosylformimino)-5-amino-1-(5''-phospho-D-ribosyl)-4-imidazolecarboxamide (R04640, EC 5.3.1.16). Catalysed by phosphoribosylformimino-5-aminoimidazole carboxamide ribotide isomerase: hisA (AADV58_15150).
(5) N-(5'-Phospho-D-1'-ribulosylformimino)-5-amino-1-(5''-phospho-D-ribosyl)-4-imidazolecarboxamide <=> D-erythro-1-(Imidazol-4-yl)glycerol 3-phosphate. N-(5'-Phospho-D-1'-ribulosylformimino)-5-amino-1-(5''-phospho-D-ribosyl)-4-imidazolecarboxamide + L-Glutamine <=> D-erythro-1-(Imidazol-4-yl)glycerol 3-phosphate + 1-(5'-Phosphoribosyl)-5-amino-4-imidazolecarboxamide + L-Glutamate (R04558, EC 4.3.2.10). Catalysed by imidazole glycerol-phosphate synthase subunit HisF: AADV58_14550, hisF (AADV58_15145); imidazole glycerol-phosphate synthase subunit HisH: hisH (AADV58_14555), hisH (AADV58_15155).
(6) D-erythro-1-(Imidazol-4-yl)glycerol 3-phosphate <=> 3-(Imidazol-4-yl)-2-oxopropyl phosphate. D-erythro-1-(Imidazol-4-yl)glycerol 3-phosphate <=> 3-(Imidazol-4-yl)-2-oxopropyl phosphate + H2O (R03457, EC 4.2.1.19). Catalysed by imidazoleglycerol-phosphate dehydratase: hisB (AADV58_15160).
(7) 3-(Imidazol-4-yl)-2-oxopropyl phosphate <=> L-Histidinol phosphate. L-Histidinol phosphate + 2-Oxoglutarate <=> 3-(Imidazol-4-yl)-2-oxopropyl phosphate + L-Glutamate (R03243, EC 2.6.1.9). Catalysed by histidinol-phosphate aminotransferase: hisC (AADV58_12950), hisC (AADV58_15165).
(8) L-Histidinol phosphate <=> L-Histidinol. L-Histidinol phosphate + H2O <=> L-Histidinol + Orthophosphate (R03013, EC 3.1.3.15). Catalysed by histidinol-phosphatase: AADV58_06965.
(9) L-Histidinol <=> L-Histidinal. L-Histidinol + NAD+ <=> L-Histidinal + NADH + H+ (R03012, EC 1.1.1.23). Catalysed by histidinol dehydrogenase: hisD (AADV58_15180).
(10) L-Histidinal <=> L-Histidine. L-Histidinal + H2O + NAD+ <=> L-Histidine + NADH + H+ (R01163, EC 1.1.1.23). Catalysed by histidinol dehydrogenase: hisD.

[Heme biosynthesis, plants and bacteria, glutamate => heme (module M00121, complete in this genome)]
(1) L-Glutamate <=> L-Glutamyl-tRNA(Glu). tRNA(Glu) + L-Glutamate + ATP <=> L-Glutamyl-tRNA(Glu) + Diphosphate + AMP (R05578, EC 6.1.1.17). Catalysed by glutamyl-tRNA synthetase: gltX (AADV58_12625).
(2) L-Glutamyl-tRNA(Glu) <=> (S)-4-Amino-5-oxopentanoate. L-Glutamyl-tRNA(Glu) + NADPH + H+ <=> (S)-4-Amino-5-oxopentanoate + tRNA(Glu) + NADP+ (R04109, EC 1.2.1.70). Catalysed by glutamyl-tRNA reductase: hemA (AADV58_16325).
(3) (S)-4-Amino-5-oxopentanoate <=> 5-Aminolevulinate. 5-Aminolevulinate <=> (S)-4-Amino-5-oxopentanoate (R02272, EC 5.4.3.8). Catalysed by glutamate-1-semialdehyde 2,1-aminomutase: hemL (AADV58_02980).
(4) 5-Aminolevulinate <=> Porphobilinogen. 2 5-Aminolevulinate <=> Porphobilinogen + 2 H2O (R00036, EC 4.2.1.24). Catalysed by porphobilinogen synthase: hemB (AADV58_04525).
(5) Porphobilinogen <=> Hydroxymethylbilane. 4 Porphobilinogen + H2O <=> Hydroxymethylbilane + 4 Ammonia (R00084, EC 2.5.1.61). Catalysed by hydroxymethylbilane synthase: hemC (AADV58_16160).
(6) Hydroxymethylbilane <=> Uroporphyrinogen III. Hydroxymethylbilane <=> Uroporphyrinogen III + H2O (R03165, EC 4.2.1.75). Catalysed by uroporphyrinogen-III synthase: AADV58_16155.
(7) Uroporphyrinogen III <=> Coproporphyrinogen III. Uroporphyrinogen III <=> Coproporphyrinogen III + 4 CO2 (R03197, EC 4.1.1.37). Catalysed by uroporphyrinogen decarboxylase: hemE (AADV58_01485).
(8) Coproporphyrinogen III <=> Protoporphyrinogen IX. Coproporphyrinogen III + Oxygen <=> Protoporphyrinogen IX + 2 CO2 + 2 H2O (R03220, EC 1.3.3.3). Catalysed by coproporphyrinogen III oxidase: hemF (AADV58_16135). Alternatively: Coproporphyrinogen III + 2 S-Adenosyl-L-methionine <=> Protoporphyrinogen IX + 2 CO2 + 2 L-Methionine + 2 5'-Deoxyadenosine (R06895, EC 1.3.98.3). Catalysed by oxygen-independent coproporphyrinogen III oxidase: hemN (AADV58_13560).
(9) Protoporphyrinogen IX => Protoporphyrin. Protoporphyrinogen IX + 3 Acceptor <=> Protoporphyrin + 3 Reduced acceptor (R12605, EC 1.3.99.-). Catalysed by protoporphyrinogen IX oxidase: AADV58_00110.
(10) Protoporphyrin <=> Heme. Protoporphyrin + Fe2+ <=> Heme + 2 H+ (R00310, EC 4.98.1.1). Catalysed by protoporphyrin/coproporphyrin ferrochelatase: hemH (AADV58_14440).

[Ubiquinone biosynthesis, prokaryotes, chorismate (+ polyprenyl-PP) => ubiquinol (module M00117, complete in this genome)]
(1) Chorismate <=> 4-Hydroxybenzoate. 4-Hydroxybenzoate + Pyruvate <=> Chorismate (R01302, EC 4.1.3.40). Catalysed by chorismate lyase: AADV58_06790; chorismate lyase / 3-hydroxybenzoate synthase: AADV58_01770.
(2) 4-Hydroxybenzoate + all-trans-Polyprenyl diphosphate <=> 4-Hydroxy-3-polyprenylbenzoate. all-trans-Polyprenyl diphosphate + 4-Hydroxybenzoate <=> 4-Hydroxy-3-polyprenylbenzoate + Diphosphate (R05000, EC 2.5.1.39). Catalysed by 4-hydroxybenzoate polyprenyltransferase: ubiA (AADV58_16370).
(3) 4-Hydroxy-3-polyprenylbenzoate <=> 2-Polyprenylphenol. 2-Polyprenylphenol + CO2 <=> 4-Hydroxy-3-polyprenylbenzoate (R04985, EC 4.1.1.98). Catalysed by 4-hydroxy-3-polyprenylbenzoate decarboxylase: ubiD (AADV58_16365); flavin prenyltransferase: AADV58_01135.
(4) 2-Polyprenylphenol <=> 2-Polyprenyl-6-hydroxyphenol. 2-Polyprenylphenol + NADPH + H+ + Oxygen <=> 2-Polyprenyl-6-hydroxyphenol + NADP+ + H2O (R08768, EC 1.14.13.240). Catalysed by 2-polyprenylphenol 6-hydroxylase: AADV58_15730.
(5) 2-Polyprenyl-6-hydroxyphenol <=> 2-Polyprenyl-6-methoxyphenol. 2-Polyprenyl-6-hydroxyphenol + S-Adenosyl-L-methionine <=> 2-Polyprenyl-6-methoxyphenol + S-Adenosyl-L-homocysteine (R08769, EC 2.1.1.222). Catalysed by 2-polyprenyl-6-hydroxyphenyl methylase / 3-demethylubiquinone-9 3-methyltransferase: ubiG (AADV58_12980).
(6) 2-Polyprenyl-6-methoxyphenol <=> 2-Methoxy-6-all-trans-polyprenyl-1,4-benzoquinol. 2-Polyprenyl-6-methoxyphenol + Oxygen <=> 2-Methoxy-6-all-trans-polyprenyl-1,4-benzoquinol + H2O (R12658, EC 1.14.13.-). Catalysed by 2-octaprenyl-6-methoxyphenol hydroxylase: AADV58_16105.
(7) 2-Methoxy-6-all-trans-polyprenyl-1,4-benzoquinol <=> 5-Methoxy-2-methyl-3-(all-trans-polyprenyl)benzene-1,4-diol. S-Adenosyl-L-methionine + 2-Methoxy-6-all-trans-polyprenyl-1,4-benzoquinol <=> S-Adenosyl-L-homocysteine + 5-Methoxy-2-methyl-3-(all-trans-polyprenyl)benzene-1,4-diol (R09737, EC 2.1.1.201). Catalysed by demethylmenaquinone methyltransferase / 2-methoxy-6-polyprenyl-1,4-benzoquinol methylase: AADV58_01785, ubiE (AADV58_02085).
(8) 5-Methoxy-2-methyl-3-(all-trans-polyprenyl)benzene-1,4-diol <=> 3-Demethylubiquinol. 5-Methoxy-2-methyl-3-(all-trans-polyprenyl)benzene-1,4-diol + Reduced acceptor + Oxygen <=> 3-Demethylubiquinol + Acceptor + H2O (R12067, EC 1.14.99.60). Catalysed by 3-demethoxyubiquinol 3-hydroxylase: coq7 (AADV58_04625).
(9) 3-Demethylubiquinol <=> Ubiquinol. S-Adenosyl-L-methionine + 3-Demethylubiquinol <=> S-Adenosyl-L-homocysteine + Ubiquinol (R12657, EC 2.1.1.64). Catalysed by 2-polyprenyl-6-hydroxyphenyl methylase / 3-demethylubiquinone-9 3-methyltransferase: ubiG.

[Siroheme biosynthesis, glutamyl-tRNA => siroheme (module M00846, complete in this genome)]
(1) L-Glutamyl-tRNA(Glu) <=> (S)-4-Amino-5-oxopentanoate. Reaction R04109 (hemA), as in step 2 of module M00121.
(2) (S)-4-Amino-5-oxopentanoate <=> 5-Aminolevulinate. Reaction R02272 (hemL), as in step 3 of module M00121.
(3) 5-Aminolevulinate <=> Porphobilinogen. Reaction R00036 (hemB), as in step 4 of module M00121.
(4) Porphobilinogen <=> Hydroxymethylbilane. Reaction R00084 (hemC), as in step 5 of module M00121.
(5) Hydroxymethylbilane <=> Uroporphyrinogen III. Reaction R03165 (AADV58_16155), as in step 6 of module M00121.
(6) Uroporphyrinogen III <=> Precorrin 2. 2 S-Adenosyl-L-methionine + Uroporphyrinogen III <=> 2 S-Adenosyl-L-homocysteine + Precorrin 2 (R03194, EC 2.1.1.107). Catalysed by uroporphyrin-III C-methyltransferase / precorrin-2 dehydrogenase / sirohydrochlorin ferrochelatase: cobA (AADV58_06755); uroporphyrin-III C-methyltransferase: AADV58_16150.
(7) Precorrin 2 <=> Sirohydrochlorin. Precorrin 2 + NAD+ <=> Sirohydrochlorin + NADH + H+ (R03947, EC 1.3.1.76). Catalysed by uroporphyrin-III C-methyltransferase / precorrin-2 dehydrogenase / sirohydrochlorin ferrochelatase: cobA.
(8) Sirohydrochlorin <=> Siroheme. Siroheme + 2 H+ <=> Fe2+ + Sirohydrochlorin (R02864, EC 4.99.1.4). Catalysed by uroporphyrin-III C-methyltransferase / precorrin-2 dehydrogenase / sirohydrochlorin ferrochelatase: cobA.

[Ubiquinone biosynthesis, O2-independent, prokaryotes, chorismate (+ polyprenyl-PP) => ubiquinol (module M00989, complete in this genome)]
(1) Chorismate <=> 4-Hydroxybenzoate. Reaction R01302 (AADV58_06790, AADV58_01770), as in step 1 of module M00117.
(2) 4-Hydroxybenzoate + all-trans-Polyprenyl diphosphate <=> 4-Hydroxy-3-polyprenylbenzoate. Reaction R05000 (ubiA), as in step 2 of module M00117.
(3) 4-Hydroxy-3-polyprenylbenzoate <=> 2-Polyprenylphenol. Reaction R04985 (ubiD, AADV58_01135), as in step 3 of module M00117.
(4) 2-Polyprenylphenol <=> 2-Polyprenyl-6-hydroxyphenol. 2-Polyprenylphenol + Prephenate + Acceptor <=> 2-Polyprenyl-6-hydroxyphenol + Phenylpyruvate + CO2 + Reduced acceptor (R13439, EC 1.97.1.15). Catalysed by 2-(all-trans-polyprenyl)phenol 6-hydroxylase (prephenate) UbiU: AADV58_00990; 2-(all-trans-polyprenyl)phenol 6-hydroxylase (prephenate) UbiV: AADV58_00995.
(5) 2-Polyprenyl-6-hydroxyphenol <=> 2-Polyprenyl-6-methoxyphenol. Reaction R08769 (ubiG), as in step 5 of module M00117.
(6) 2-Polyprenyl-6-methoxyphenol <=> 2-Methoxy-6-all-trans-polyprenyl-1,4-benzoquinol. 2-Polyprenyl-6-methoxyphenol + Prephenate + Acceptor <=> 2-Methoxy-6-all-trans-polyprenyl-1,4-benzoquinol + Phenylpyruvate + CO2 + Reduced acceptor (R13440, EC 1.97.1.15). Catalysed by 2-(all-trans-polyprenyl)phenol 6-hydroxylase (prephenate) UbiU: AADV58_00990; 2-(all-trans-polyprenyl)phenol 6-hydroxylase (prephenate) UbiV: AADV58_00995.
(7) 2-Methoxy-6-all-trans-polyprenyl-1,4-benzoquinol <=> 5-Methoxy-2-methyl-3-(all-trans-polyprenyl)benzene-1,4-diol. Reaction R09737 (AADV58_01785, ubiE), as in step 7 of module M00117.
(8) 5-Methoxy-2-methyl-3-(all-trans-polyprenyl)benzene-1,4-diol <=> 3-Demethylubiquinol. 5-Methoxy-2-methyl-3-(all-trans-polyprenyl)benzene-1,4-diol + Prephenate + Acceptor <=> 3-Demethylubiquinol + Phenylpyruvate + CO2 + Reduced acceptor (R13441, EC 1.97.1.15). Catalysed by 2-(all-trans-polyprenyl)phenol 6-hydroxylase (prephenate) UbiU: AADV58_00990; 2-(all-trans-polyprenyl)phenol 6-hydroxylase (prephenate) UbiV: AADV58_00995.
(9) 3-Demethylubiquinol <=> Ubiquinol. Reaction R12657 (ubiG), as in step 9 of module M00117.

[Shikimate pathway, phosphoenolpyruvate + erythrose-4P => chorismate (module M00022, complete in this genome)]
(1) Phosphoenolpyruvate + D-Erythrose 4-phosphate <=> 2-Dehydro-3-deoxy-D-arabino-heptonate 7-phosphate. Phosphoenolpyruvate + D-Erythrose 4-phosphate + H2O <=> 2-Dehydro-3-deoxy-D-arabino-heptonate 7-phosphate + Orthophosphate (R01826, EC 2.5.1.54). Catalysed by 3-deoxy-7-phosphoheptulonate synthase: aroG (AADV58_05615), AADV58_10515.
(2) 2-Dehydro-3-deoxy-D-arabino-heptonate 7-phosphate <=> 3-Dehydroquinate. 2-Dehydro-3-deoxy-D-arabino-heptonate 7-phosphate <=> 3-Dehydroquinate + Orthophosphate (R03083, EC 4.2.3.4). Catalysed by 3-dehydroquinate synthase: aroB (AADV58_00415).
(3) 3-Dehydroquinate <=> 3-Dehydroshikimate. 3-Dehydroquinate <=> 3-Dehydroshikimate + H2O (R03084, EC 4.2.1.10). Catalysed by 3-dehydroquinate dehydratase II: aroQ (AADV58_02845).
(4) 3-Dehydroshikimate <=> Shikimate. Shikimate + NADP+ <=> 3-Dehydroshikimate + NADPH + H+ (R02413, EC 1.1.1.25). Catalysed by shikimate dehydrogenase: aroE (AADV58_02960).
(5) Shikimate <=> Shikimate 3-phosphate. ATP + Shikimate <=> ADP + Shikimate 3-phosphate (R02412, EC 2.7.1.71). Catalysed by shikimate kinase: AADV58_00420.
(6) Shikimate 3-phosphate <=> 5-O-(1-Carboxyvinyl)-3-phosphoshikimate. Phosphoenolpyruvate + Shikimate 3-phosphate <=> Orthophosphate + 5-O-(1-Carboxyvinyl)-3-phosphoshikimate (R03460, EC 2.5.1.19). Catalysed by 3-phosphoshikimate 1-carboxyvinyltransferase: AADV58_12920.
(7) 5-O-(1-Carboxyvinyl)-3-phosphoshikimate <=> Chorismate. 5-O-(1-Carboxyvinyl)-3-phosphoshikimate <=> Chorismate + Orthophosphate (R01714, EC 4.2.3.5). Catalysed by chorismate synthase: aroC (AADV58_05640).

[Tryptophan biosynthesis, chorismate => tryptophan (module M00023, complete in this genome)]
(1) Chorismate <=> Anthranilate. Chorismate + Ammonia <=> Anthranilate + Pyruvate + H2O (R00985, EC 4.1.3.27). Catalysed by anthranilate synthase component I: trpE (AADV58_15595); anthranilate synthase component II: AADV58_10615, AADV58_15590. Alternatively: Chorismate + L-Glutamine <=> Anthranilate + Pyruvate + L-Glutamate (R00986, EC 4.1.3.27). Catalysed by anthranilate synthase component I: trpE; anthranilate synthase component II: AADV58_10615, AADV58_15590.
(2) Anthranilate <=> N-(5-Phospho-D-ribosyl)anthranilate. N-(5-Phospho-D-ribosyl)anthranilate + Diphosphate <=> Anthranilate + 5-Phospho-alpha-D-ribose 1-diphosphate (R01073, EC 2.4.2.18). Catalysed by anthranilate phosphoribosyltransferase: trpD (AADV58_15585).
(3) N-(5-Phospho-D-ribosyl)anthranilate <=> 1-(2-Carboxyphenylamino)-1-deoxy-D-ribulose 5-phosphate (R03509, EC 5.3.1.24). Catalysed by phosphoribosylanthranilate isomerase: AADV58_05695.
(4) 1-(2-Carboxyphenylamino)-1-deoxy-D-ribulose 5-phosphate <=> Indoleglycerol phosphate. 1-(2-Carboxyphenylamino)-1-deoxy-D-ribulose 5-phosphate <=> Indoleglycerol phosphate + CO2 + H2O (R03508, EC 4.1.1.48). Catalysed by indole-3-glycerol phosphate synthase: trpC (AADV58_15580).
(5) Indoleglycerol phosphate <=> L-Tryptophan. L-Serine + Indoleglycerol phosphate <=> L-Tryptophan + D-Glyceraldehyde 3-phosphate + H2O (R02722, EC 4.2.1.20). Catalysed by tryptophan synthase alpha chain: trpA (AADV58_05705); tryptophan synthase beta chain: trpB (AADV58_05700); tryptophan synthase beta chain: AADV58_03975.

[Glyoxylate cycle (module M00012, complete in this genome)]
(1) Acetyl-CoA + Oxaloacetate <=> Citrate. Citrate + CoA <=> Acetyl-CoA + H2O + Oxaloacetate (R00351, EC 2.3.3.1). Catalysed by citrate synthase: gltA (AADV58_11920).
(2) Citrate <=> cis-Aconitate. Citrate <=> cis-Aconitate + H2O (R01325, EC 4.2.1.3). Catalysed by aconitate hydratase 2 / 2-methylisocitrate dehydratase: acnB (AADV58_08140).
(3) cis-Aconitate <=> Isocitrate. Isocitrate <=> cis-Aconitate + H2O (R01900, EC 4.2.1.3). Catalysed by aconitate hydratase 2 / 2-methylisocitrate dehydratase: acnB.
(4) Isocitrate <=> Glyoxylate. Isocitrate <=> Succinate + Glyoxylate (R00479, EC 4.1.3.1). Catalysed by isocitrate/methylisocitrate lyase: aceA (AADV58_14000).
(5) Acetyl-CoA + Glyoxylate <=> (S)-Malate. (S)-Malate + CoA <=> Acetyl-CoA + H2O + Glyoxylate (R00472, EC 2.3.3.9). Catalysed by malate synthase: aceB (AADV58_14025).
(6) (S)-Malate <=> Oxaloacetate. (S)-Malate + NAD+ <=> Oxaloacetate + NADH + H+ (R00342, EC 1.1.1.37). Catalysed by malate dehydrogenase: AADV58_11955.

[Threonine biosynthesis, aspartate => homoserine => threonine (module M00018, complete in this genome)]
(1) L-Aspartate <=> 4-Phospho-L-aspartate. ATP + L-Aspartate <=> ADP + 4-Phospho-L-aspartate (R00480, EC 2.7.2.4). Catalysed by aspartate kinase: AADV58_08580.
(2) 4-Phospho-L-aspartate <=> L-Aspartate 4-semialdehyde. L-Aspartate 4-semialdehyde + Orthophosphate + NADP+ <=> 4-Phospho-L-aspartate + NADPH + H+ (R02291, EC 1.2.1.11). Catalysed by aspartate-semialdehyde dehydrogenase: asd (AADV58_05675).
(3) L-Aspartate 4-semialdehyde <=> L-Homoserine. L-Homoserine + NAD+ <=> L-Aspartate 4-semialdehyde + NADH + H+ (R01773, EC 1.1.1.3). Catalysed by homoserine dehydrogenase: AADV58_08685. Alternatively: L-Homoserine + NADP+ <=> L-Aspartate 4-semialdehyde + NADPH + H+ (R01775, EC 1.1.1.3). Catalysed by homoserine dehydrogenase: AADV58_08685.
(4) L-Homoserine <=> O-Phospho-L-homoserine. ATP + L-Homoserine <=> ADP + O-Phospho-L-homoserine (R01771, EC 2.7.1.39). Catalysed by phosphoserine / homoserine phosphotransferase: thrH (AADV58_01205); homoserine kinase type II: AADV58_00640.
(5) O-Phospho-L-homoserine <=> L-Threonine. O-Phospho-L-homoserine + H2O <=> L-Threonine + Orthophosphate (R01466, EC 4.2.3.1). Catalysed by threonine synthase: thrC (AADV58_08700).

[Pantothenate biosynthesis, valine/L-aspartate => pantothenate (module M00119, complete in this genome)]
(1) L-Valine <=> 3-Methyl-2-oxobutanoic acid. Reaction R01214 (AADV58_06095), as in step 5 of module M00019.
(2) 3-Methyl-2-oxobutanoic acid <=> 2-Dehydropantoate. 5,10-Methylenetetrahydrofolate + 3-Methyl-2-oxobutanoic acid + H2O <=> Tetrahydrofolate + 2-Dehydropantoate (R01226, EC 2.1.2.11). Catalysed by 3-methyl-2-oxobutanoate hydroxymethyltransferase: panB (AADV58_06950).
(3) 2-Dehydropantoate <=> (R)-Pantoate. (R)-Pantoate + NADP+ <=> 2-Dehydropantoate + NADPH + H+ (R02472, EC 1.1.1.169). Catalysed by 2-dehydropantoate 2-reductase: AADV58_02430.
(4) New starting compound: L-Aspartate <=> beta-Alanine. L-Aspartate <=> beta-Alanine + CO2 (R00489, EC 4.1.1.11). Catalysed by aspartate 1-decarboxylase: panD (AADV58_06925).
(5) (R)-Pantoate + beta-Alanine <=> Pantothenate. ATP + (R)-Pantoate + beta-Alanine <=> AMP + Diphosphate + Pantothenate (R02473, EC 6.3.2.1). Catalysed by pantoate--beta-alanine ligase: panC (AADV58_06945).

[Leucine biosynthesis, 2-oxoisovalerate => 2-oxoisocaproate (module M00432, complete in this genome)]
(1) 3-Methyl-2-oxobutanoic acid + Acetyl-CoA <=> alpha-Isopropylmalate. alpha-Isopropylmalate + CoA <=> Acetyl-CoA + 3-Methyl-2-oxobutanoic acid + H2O (R01213, EC 2.3.3.13). Catalysed by 2-isopropylmalate synthase: AADV58_13860, leuA (AADV58_15775).
(2) alpha-Isopropylmalate <=> (2R,3S)-3-Isopropylmalate. alpha-Isopropylmalate <=> 2-Isopropylmaleate + H2O (R03968, EC 4.2.1.33). Catalysed by 3-isopropylmalate/(R)-2-methylmalate dehydratase large subunit: leuC (AADV58_05655); 3-isopropylmalate/(R)-2-methylmalate dehydratase small subunit: leuD (AADV58_05665). Then: (2R,3S)-3-Isopropylmalate <=> 2-Isopropylmaleate + H2O (R04001, EC 4.2.1.33). Catalysed by 3-isopropylmalate/(R)-2-methylmalate dehydratase large subunit: leuC; 3-isopropylmalate/(R)-2-methylmalate dehydratase small subunit: leuD.
(3) (2R,3S)-3-Isopropylmalate => 4-Methyl-2-oxopentanoate. (2R,3S)-3-Isopropylmalate + NAD+ <=> (2S)-2-Isopropyl-3-oxosuccinate + NADH + H+ (R04426, EC 1.1.1.85). Catalysed by 3-isopropylmalate dehydrogenase: leuB (AADV58_05670). Then: 4-Methyl-2-oxopentanoate + CO2 <=> (2S)-2-Isopropyl-3-oxosuccinate (R01652). Non-enzymatic.

[dTDP-L-Rha biosynthesis, Glc-1P => dTDP-L-Rha (module M00793, complete in this genome)]
(1) D-Glucose 1-phosphate <=> dTDP-glucose. dTTP + D-Glucose 1-phosphate <=> Diphosphate + dTDP-glucose (R02328, EC 2.7.7.24). Catalysed by glucose-1-phosphate thymidylyltransferase: rfbA (AADV58_00680), rfbA (AADV58_12930).
(2) dTDP-glucose <=> dTDP-4-oxo-6-deoxy-D-glucose. dTDP-glucose <=> dTDP-4-oxo-6-deoxy-D-glucose + H2O (R06513, EC 4.2.1.46). Catalysed by dTDP-glucose 4,6-dehydratase: rfbB (AADV58_12935).
(3) dTDP-4-oxo-6-deoxy-D-glucose <=> dTDP-4-dehydro-beta-L-rhamnose (R06514, EC 5.1.3.13). Catalysed by dTDP-4-dehydrorhamnose 3,5-epimerase: rfbC (AADV58_12925), rfbC (AADV58_14590).
(4) dTDP-4-dehydro-beta-L-rhamnose <=> dTDP-L-rhamnose. dTDP-L-rhamnose + NADP+ <=> dTDP-4-dehydro-beta-L-rhamnose + NADPH + H+ (R02777, EC 1.1.1.133). Catalysed by dTDP-4-dehydrorhamnose reductase: rfbD (AADV58_11040).

[Phenylalanine biosynthesis, chorismate => phenylpyruvate => phenylalanine (module M00024, complete in this genome)]
(1) Chorismate <=> Prephenate (R01715, EC 5.4.99.5). Catalysed by chorismate mutase / prephenate dehydratase: pheA (AADV58_12955).
(2) Prephenate <=> Phenylpyruvate. Prephenate <=> Phenylpyruvate + H2O + CO2 (R01373, EC 4.2.1.51). Catalysed by chorismate mutase / prephenate dehydratase: pheA.
(3) Phenylpyruvate <=> L-Phenylalanine. L-Phenylalanine + 2-Oxoglutarate <=> Phenylpyruvate + L-Glutamate (R00694, EC 2.6.1.57, 2.6.1.9). Catalysed by histidinol-phosphate aminotransferase: hisC; aromatic-amino-acid transaminase: AADV58_09575.

[Cysteine biosynthesis, serine => cysteine (module M00021, complete in this genome)]
(1) L-Serine <=> O-Acetyl-L-serine. L-Serine + Acetyl-CoA <=> O-Acetyl-L-serine + CoA (R00586, EC 2.3.1.30). Catalysed by serine O-acetyltransferase: cysE (AADV58_06175), cysE (AADV58_10595).
(2) O-Acetyl-L-serine + Hydrogen sulfide <=> L-Cysteine. O-Acetyl-L-serine + Hydrogen sulfide <=> L-Cysteine + Acetate (R00897, EC 2.5.1.47). Catalysed by cysteine synthase: cysK (AADV58_02040).

[Riboflavin biosynthesis, plants and bacteria, GTP => riboflavin/FMN/FAD (module M00125, partly present)]
(1) GTP <=> 2,5-Diamino-6-(5-phospho-D-ribosylamino)pyrimidin-4(3H)-one. GTP + 4 H2O <=> Formate + 2,5-Diamino-6-(5-phospho-D-ribosylamino)pyrimidin-4(3H)-one + 2 Orthophosphate (R00425, EC 3.5.4.25). Catalysed by 3,4-dihydroxy 2-butanone 4-phosphate synthase / GTP cyclohydrolase II: ribBA (AADV58_03840).
(2) 2,5-Diamino-6-(5-phospho-D-ribosylamino)pyrimidin-4(3H)-one <=> 5-Amino-6-(5'-phosphoribosylamino)uracil. 2,5-Diamino-6-(5-phospho-D-ribosylamino)pyrimidin-4(3H)-one + H2O <=> 5-Amino-6-(5'-phosphoribosylamino)uracil + Ammonia (R03459, EC 3.5.4.26). Catalysed by diaminohydroxyphosphoribosylaminopyrimidine deaminase / 5-amino-6-(5-phosphoribosylamino)uracil reductase: ribD (AADV58_04420).
(3) 5-Amino-6-(5'-phosphoribosylamino)uracil <=> 5-Amino-6-(5'-phospho-D-ribitylamino)uracil. 5-Amino-6-(5'-phospho-D-ribitylamino)uracil + NADP+ <=> 5-Amino-6-(5'-phosphoribosylamino)uracil + NADPH + H+ (R03458, EC 1.1.1.193). Catalysed by diaminohydroxyphosphoribosylaminopyrimidine deaminase / 5-amino-6-(5-phosphoribosylamino)uracil reductase: ribD.
(4) 5-Amino-6-(5'-phospho-D-ribitylamino)uracil <=> 5-Amino-6-(1-D-ribitylamino)uracil. Reaction R07280. No gene is listed for this step.
(5) New starting compound: D-Ribulose 5-phosphate <=> L-3,4-Dihydroxybutan-2-one 4-phosphate. D-Ribulose 5-phosphate <=> L-3,4-Dihydroxybutan-2-one 4-phosphate + Formate (R07281, EC 4.1.99.12). Catalysed by 3,4-dihydroxy 2-butanone 4-phosphate synthase / GTP cyclohydrolase II: ribBA.
(6) 5-Amino-6-(1-D-ribitylamino)uracil + L-3,4-Dihydroxybutan-2-one 4-phosphate <=> 6,7-Dimethyl-8-(D-ribityl)lumazine. 5-Amino-6-(1-D-ribitylamino)uracil + L-3,4-Dihydroxybutan-2-one 4-phosphate <=> 6,7-Dimethyl-8-(D-ribityl)lumazine + 2 H2O + Orthophosphate (R04457, EC 2.5.1.78). Catalysed by 6,7-dimethyl-8-ribityllumazine synthase: ribH (AADV58_03835).
(7) 6,7-Dimethyl-8-(D-ribityl)lumazine <=> Riboflavin. 2 6,7-Dimethyl-8-(D-ribityl)lumazine <=> Riboflavin + 5-Amino-6-(1-D-ribitylamino)uracil (R00066, EC 2.5.1.9). Catalysed by riboflavin synthase: AADV58_02165.
(8) Riboflavin <=> FMN. ATP + Riboflavin <=> ADP + FMN (R00549, EC 2.7.1.26). Catalysed by riboflavin kinase / FMN adenylyltransferase: AADV58_13760.
(9) FMN <=> FAD. ATP + FMN <=> Diphosphate + FAD (R00161, EC 2.7.7.2). Catalysed by riboflavin kinase / FMN adenylyltransferase: AADV58_13760.

[C5 isoprenoid biosynthesis, non-mevalonate pathway (module M00096, partly present)]
(1) D-Glyceraldehyde 3-phosphate + Pyruvate <=> 1-Deoxy-D-xylulose 5-phosphate. Pyruvate + D-Glyceraldehyde 3-phosphate <=> 1-Deoxy-D-xylulose 5-phosphate + CO2 (R05636, EC 2.2.1.7). Catalysed by 1-deoxy-D-xylulose-5-phosphate synthase: dxs (AADV58_13815).
(2) 1-Deoxy-D-xylulose 5-phosphate <=> 2-C-Methyl-D-erythritol 4-phosphate. 2-C-Methyl-D-erythritol 4-phosphate + NADP+ <=> 1-Deoxy-D-xylulose 5-phosphate + NADPH + H+ (R05688, EC 1.1.1.267). Catalysed by 1-deoxy-D-xylulose-5-phosphate reductoisomerase: ispC (AADV58_11005).
(3) 2-C-Methyl-D-erythritol 4-phosphate <=> 4-(Cytidine 5'-diphospho)-2-C-methyl-D-erythritol. 2-C-Methyl-D-erythritol 4-phosphate + CTP <=> 4-(Cytidine 5'-diphospho)-2-C-methyl-D-erythritol + Diphosphate (R05633, EC 2.7.7.60). Catalysed by 2-C-methyl-D-erythritol 4-phosphate cytidylyltransferase: ispD (AADV58_10470).
(4) 4-(Cytidine 5'-diphospho)-2-C-methyl-D-erythritol <=> 2-Phospho-4-(cytidine 5'-diphospho)-2-C-methyl-D-erythritol. 4-(Cytidine 5'-diphospho)-2-C-methyl-D-erythritol + ATP <=> 2-Phospho-4-(cytidine 5'-diphospho)-2-C-methyl-D-erythritol + ADP (R05634, EC 2.7.1.148). Catalysed by 4-diphosphocytidyl-2-C-methyl-D-erythritol kinase: ispE (AADV58_03875).
(5) 2-Phospho-4-(cytidine 5'-diphospho)-2-C-methyl-D-erythritol <=> 2-C-Methyl-D-erythritol 2,4-cyclodiphosphate. 2-Phospho-4-(cytidine 5'-diphospho)-2-C-methyl-D-erythritol <=> 2-C-Methyl-D-erythritol 2,4-cyclodiphosphate + CMP (R05637, EC 4.6.1.12). Catalysed by 2-C-methyl-D-erythritol 2,4-cyclodiphosphate synthase: ispF (AADV58_10465).
(6) 2-C-Methyl-D-erythritol 2,4-cyclodiphosphate <=> 1-Hydroxy-2-methyl-2-butenyl 4-diphosphate. 2-C-Methyl-D-erythritol 2,4-cyclodiphosphate + 2 Reduced ferredoxin <=> 1-Hydroxy-2-methyl-2-butenyl 4-diphosphate + H2O + 2 Oxidized ferredoxin (R08689, EC 1.17.7.1). Catalysed by (E)-4-hydroxy-3-methylbut-2-enyl-diphosphate synthase: ispG (AADV58_07625). Alternatively: 1-Hydroxy-2-methyl-2-butenyl 4-diphosphate + H2O + Oxidized flavodoxin <=> 2-C-Methyl-D-erythritol 2,4-cyclodiphosphate + Reduced flavodoxin (R10859, EC 1.17.7.3). Catalysed by (E)-4-hydroxy-3-methylbut-2-enyl-diphosphate synthase: ispG.
(7) 1-Hydroxy-2-methyl-2-butenyl 4-diphosphate <=> Isopentenyl diphosphate. 1-Hydroxy-2-methyl-2-butenyl 4-diphosphate + 2 Reduced ferredoxin + 2 H+ <=> Isopentenyl diphosphate + 2 Oxidized ferredoxin + H2O (R05884, EC 1.17.7.4). Catalysed by 4-hydroxy-3-methylbut-2-en-1-yl diphosphate reductase: ispH (AADV58_13740).
(8) Isopentenyl diphosphate <=> Dimethylallyl diphosphate. Reaction R01123. No gene is listed for this step.

[Lysine biosynthesis, DAP aminotransferase pathway, aspartate => lysine (module M00527, partly present)]
(1) L-Aspartate <=> 4-Phospho-L-aspartate. Reaction R00480 (AADV58_08580), as in step 1 of module M00018.
(2) 4-Phospho-L-aspartate <=> L-Aspartate 4-semialdehyde. Reaction R02291 (asd), as in step 2 of module M00018.
(3) L-Aspartate 4-semialdehyde <=> (2S,4S)-4-Hydroxy-2,3,4,5-tetrahydrodipicolinate. L-Aspartate 4-semialdehyde + Pyruvate <=> (2S,4S)-4-Hydroxy-2,3,4,5-tetrahydrodipicolinate + H2O (R10147, EC 4.3.3.7). Catalysed by 4-hydroxy-tetrahydrodipicolinate synthase: dapA (AADV58_05945).
(4) (2S,4S)-4-Hydroxy-2,3,4,5-tetrahydrodipicolinate <=> 2,3,4,5-Tetrahydrodipicolinate. 2,3,4,5-Tetrahydrodipicolinate + NAD+ + H2O <=> (2S,4S)-4-Hydroxy-2,3,4,5-tetrahydrodipicolinate + NADH + H+ (R04198, EC 1.17.1.8). Catalysed by 4-hydroxy-tetrahydrodipicolinate reductase: AADV58_08945, dapB (AADV58_14405). Alternatively: 2,3,4,5-Tetrahydrodipicolinate + NADP+ + H2O <=> (2S,4S)-4-Hydroxy-2,3,4,5-tetrahydrodipicolinate + NADPH + H+ (R04199, EC 1.17.1.8). Catalysed by 4-hydroxy-tetrahydrodipicolinate reductase: AADV58_08945, dapB.
(5) 2,3,4,5-Tetrahydrodipicolinate <=> LL-2,6-Diaminoheptanedioate. Reaction R07613. No gene is listed for this step.
(6) LL-2,6-Diaminoheptanedioate <=> meso-2,6-Diaminoheptanedioate (R02735, EC 5.1.1.7). Catalysed by diaminopimelate epimerase: dapF (AADV58_00515).
(7) meso-2,6-Diaminoheptanedioate <=> L-Lysine. meso-2,6-Diaminoheptanedioate <=> L-Lysine + CO2 (R00451, EC 4.1.1.20). Catalysed by diaminopimelate decarboxylase: lysA (AADV58_00465).

[Ornithine-ammonia cycle (module M00978, partly present)]
(1) Ammonia <=> L-Glutamine. ATP + L-Glutamate + Ammonia <=> ADP + Orthophosphate + L-Glutamine (R00253, EC 6.3.1.2). Catalysed by glutamine synthetase: glnA (AADV58_03320).
(2) L-Glutamine <=> Carbamoyl phosphate. 2 ATP + L-Glutamine + HCO3- + H2O <=> 2 ADP + Orthophosphate + L-Glutamate + Carbamoyl phosphate (R00575, EC 6.3.5.5). Catalysed by carbamoyl-phosphate synthase large subunit: carB (AADV58_14390); carbamoyl-phosphate synthase small subunit: carA (AADV58_14395).
(3) Carbamoyl phosphate <=> L-Citrulline. Carbamoyl phosphate + L-Ornithine <=> Orthophosphate + L-Citrulline (R01398, EC 2.1.3.3). Catalysed by ornithine carbamoyltransferase: argF (AADV58_07070).
(4) L-Citrulline <=> N-(L-Arginino)succinate. ATP + L-Citrulline + L-Aspartate <=> AMP + Diphosphate + N-(L-Arginino)succinate (R01954, EC 6.3.4.5). Catalysed by argininosuccinate synthase: AADV58_07075.
(5) N-(L-Arginino)succinate <=> L-Arginine. N-(L-Arginino)succinate <=> Fumarate + L-Arginine (R01086, EC 4.3.2.1). Catalysed by argininosuccinate lyase: argH (AADV58_16255).
(6) L-Arginine <=> CO2 + Ammonia. Reaction R13308. No gene is listed for this step.

[C10-C20 isoprenoid biosynthesis, bacteria (module M00364, partly present)]
(1) Dimethylallyl diphosphate + Isopentenyl diphosphate <=> Geranyl diphosphate. Dimethylallyl diphosphate + Isopentenyl diphosphate <=> Diphosphate + Geranyl diphosphate (R01658, EC 2.5.1.1). Catalysed by farnesyl diphosphate synthase: AADV58_13810.
(2) Geranyl diphosphate + Isopentenyl diphosphate <=> trans,trans-Farnesyl diphosphate. Geranyl diphosphate + Isopentenyl diphosphate <=> Diphosphate + trans,trans-Farnesyl diphosphate (R02003, EC 2.5.1.10). Catalysed by farnesyl diphosphate synthase: AADV58_13810.
(3) trans,trans-Farnesyl diphosphate + Isopentenyl diphosphate <=> Geranylgeranyl diphosphate. Reaction R02061. No gene is listed for this step.

[Further reactions]
  3-Oxo-OPC8-CoA <=> OPC6-CoA. OPC6-CoA + Acetyl-CoA <=> CoA + 3-Oxo-OPC8-CoA (R07891, EC 2.3.1.16). Catalysed by acetyl-CoA acyltransferase: AADV58_08215.
  3-Oxo-OPC6-CoA <=> OPC4-CoA. OPC4-CoA + Acetyl-CoA <=> CoA + 3-Oxo-OPC6-CoA (R07895, EC 2.3.1.16). Catalysed by acetyl-CoA acyltransferase: AADV58_08215.
  3-Oxo-OPC4-CoA <=> (+)-7-Isojasmonic acid CoA. (+)-7-Isojasmonic acid CoA + Acetyl-CoA <=> CoA + 3-Oxo-OPC4-CoA (R07899, EC 2.3.1.16). Catalysed by acetyl-CoA acyltransferase: AADV58_08215.
  Geranylgeranyl diphosphate <=> Prephytoene diphosphate. 2 Geranylgeranyl diphosphate <=> Diphosphate + Prephytoene diphosphate (R02065, EC 2.5.1.32). Catalysed by 15-cis-phytoene synthase: hpnD (AADV58_11725).
  Prephytoene diphosphate <=> 15-cis-Phytoene. Prephytoene diphosphate <=> Diphosphate + 15-cis-Phytoene (R04218, EC 2.5.1.32). Catalysed by 15-cis-phytoene synthase: hpnD.
  Acetyl-CoA <=> Acetoacetyl-CoA. 2 Acetyl-CoA <=> CoA + Acetoacetyl-CoA (R00238, EC 2.3.1.16, 2.3.1.9). Catalysed by acetyl-CoA C-acetyltransferase: AADV58_01040, AADV58_07120, AADV58_08180; acetyl-CoA acyltransferase: AADV58_08215.
  trans-Anhydromevalonate 5-phosphate <=> Isopentenyl phosphate. trans-Anhydromevalonate 5-phosphate <=> Isopentenyl phosphate + CO2 (R12895, EC 4.1.1.126). Catalysed by flavin prenyltransferase: AADV58_01135.
  D-Ribulose 1,5-bisphosphate <=> 2-Phosphoglycolate + 3-Phospho-D-glycerate. D-Ribulose 1,5-bisphosphate + Oxygen <=> 3-Phospho-D-glycerate + 2-Phosphoglycolate (R03140, EC 4.1.1.39). Catalysed by ribulose-bisphosphate carboxylase large chain: AADV58_04730.
  2-Phosphoglycolate <=> Glycolate. 2-Phosphoglycolate + H2O <=> Glycolate + Orthophosphate (R01334, EC 3.1.3.18). Catalysed by phosphoglycolate phosphatase: AADV58_01355, AADV58_04785, AADV58_09605.
  Glycolate + Oxygen <=> Glyoxylate + Hydrogen peroxide (R00475, EC 1.1.3.15). Catalysed by glycolate dehydrogenase FAD-linked subunit: AADV58_05995; glycolate dehydrogenase FAD-binding subunit: glcE (AADV58_06000); glycolate dehydrogenase iron-sulfur subunit: glcF (AADV58_06005).
  Glycine <=> L-Serine. 5,10-Methylenetetrahydrofolate + Glycine + H2O <=> Tetrahydrofolate + L-Serine (R00945, EC 2.1.2.1). Catalysed by glycine hydroxymethyltransferase: glyA (AADV58_04410).
  Hydroxypyruvate <=> D-Glycerate. D-Glycerate + NAD+ <=> Hydroxypyruvate + NADH + H+ (R01388, EC 1.1.1.29). Catalysed by glycerate dehydrogenase: AADV58_05310.
  Glycine <=> Ammonia. Glycine + Tetrahydrofolate + NAD+ <=> 5,10-Methylenetetrahydrofolate + Ammonia + CO2 + NADH + H+ (R01221, EC 1.4.1.27). Catalysed by glycine cleavage system P protein (glycine dehydrogenase): gcvP (AADV58_08765); dihydrolipoyl dehydrogenase: lpdA (AADV58_04080), lpdA (AADV58_11905); glycine cleavage system T protein (aminomethyltransferase): gcvT (AADV58_08775); glycine cleavage system H protein: AADV58_01270, gcvH (AADV58_08770).
